One subsystem of AGORA2 Sarcina nov ERR2221229, a genome-scale metabolic model of Sarcina nov ERR2221229, version 2.01: 9 reactions and 11 genes.

reaction | equation | compartment | EC | gene rule | PMID
5aizc decarboxylase | 5-amino-1-(5-phospho-D-ribosyl)imidazole-4-carboxylate + H+ → 5-amino-1-(5-phospho-D-ribosyl)imidazole + CO2 | cytosol | 4.1.1.21 | (ERR2221229.contigs.RAST.CDS.1176 and unknown gene) or ERR2221229.contigs.RAST.CDS.1176 | -
Adenosine Deaminase | Adenosine + H2O + H+ → Inosine + Ammonium | cytosol | 3.5.4.4 | ERR2221229.contigs.RAST.CDS.997 | -
Purine-Nucleoside Phosphorylase (Inosine) | Inosine + phosphate ⇌ Hypoxanthine + alpha-D-Ribose 1-phosphate | cytosol | 2.4.2.1, 2.4.2.15 | ERR2221229.contigs.RAST.CDS.3091 or ERR2221229.contigs.RAST.CDS.986 or ERR2221229.contigs.RAST.CDS.940 | -
Purine-Nucleoside Phosphorylase (Deoxyinosine) | Deoxyinosine + phosphate ⇌ 2-Deoxy-D-ribose 1-phosphate + Hypoxanthine | cytosol | 2.4.2.1, 2.4.2.4 | ERR2221229.contigs.RAST.CDS.3091 or ERR2221229.contigs.RAST.CDS.986 or ERR2221229.contigs.RAST.CDS.940 | -
Purine-Nucleoside Phosphorylase (Deoxyadenosine) | 2-deoxyadenosine + phosphate ⇌ 2-Deoxy-D-ribose 1-phosphate + Adenine | cytosol | 2.4.2.1 | ERR2221229.contigs.RAST.CDS.3091 or ERR2221229.contigs.RAST.CDS.986 or ERR2221229.contigs.RAST.CDS.940 | -
Purine-Nucleoside Phosphorylase (Deoxyguanosine) | Deoxyguanosine + phosphate ⇌ 2-Deoxy-D-ribose 1-phosphate + Guanine | cytosol | 2.4.2.1, 2.4.2.4 | ERR2221229.contigs.RAST.CDS.3091 or ERR2221229.contigs.RAST.CDS.940 or ERR2221229.contigs.RAST.CDS.986 | -
Purine-Nucleoside Phosphorylase (Guanosine) | Guanosine + phosphate ⇌ Guanine + alpha-D-Ribose 1-phosphate | cytosol | 2.4.2.1, 2.4.2.15 | ERR2221229.contigs.RAST.CDS.3091 or ERR2221229.contigs.RAST.CDS.940 or ERR2221229.contigs.RAST.CDS.986 | -
5-Nucleotidase (IMP) | H2O + IMP → Inosine + phosphate | cytosol | 3.1.3.5, 3.1.3.99 | ERR2221229.contigs.RAST.CDS.2542 or ERR2221229.contigs.RAST.CDS.2543 | -
Xanthine phosphoribosyltransferase, reversible | Diphosphate + Xanthosine 5-phosphate ⇌ 5-Phospho-alpha-D-ribose 1-diphosphate + Xanthine | cytosol | 2.4.2.22, 2.4.2.8 | (ERR2221229.contigs.RAST.CDS.962 or ERR2221229.contigs.RAST.CDS.2533) or (ERR2221229.contigs.RAST.CDS.2229 or ERR2221229.contigs.RAST.CDS.872) | -

Subsystem: Purine catabolism